Biotin metabolism in Fretibacterium fastidiosum
Subsystem of 651822.3 (emmamglass/ProbioticsAndWomensHealth), a genome-scale metabolic model of Fretibacterium fastidiosum. It holds 3 reactions and 3 genes.
The model file names no subsystems; reactions are grouped by the subsystem or pathway that their identifiers have in BiGG, VMH, KEGG or MetaCyc, so a group may be only a fragment of its pathway.
The model names genes by KEGG entries, such as wci:WS105_0555. These are probably homologs, not this organism's own genes.

- BIOT + ATP => Biotinyl-5-AMP + PPi in the cytosol. Biotin:CoA ligase (AMP-forming) (EC 6.2.1.11, 6.3.4.10, 6.3.4.11), encoded by wci:WS105_0555 or sbr:SY1_23560.
- Apo-[carboxylase] + Biotinyl-5-AMP <=> Holo-[carboxylase] + AMP + 2 H+ in the cytosol. Biotinyl-5'-AMP:apo-[carboxylase] ligase (AMP-forming) (EC 6.3.4.10, 6.3.4.11, 6.3.4.15), encoded by wci:WS105_0555 or sbr:SY1_23560.
- O-[S-(6-methoxycarbonylhexanoyl)pantetheine-4'-phosphoryl]-L-serine(1-) residue + H2O <=> 7-Hydroxy-7-oxoheptanoyl-[acyl-carrier protein] + Methanol in the cytosol. Pimelyl-[Acyl-Carrier Protein] Methyl Ester Hydrolase (EC 3.1.1.85), encoded by gme:Gmet_0843.

Genes: wci:WS105_0555, sbr:SY1_23560, gme:Gmet_0843